One subsystem of v4.1.2 (Halion1/dFBA-Y.lipo), a genome-scale metabolic model of Yarrowia lipolytica: 13 reactions and 10 genes.

1. galactokinase, EC 2.7.1.6
   ATP + D-galactose -> ADP + alpha-D-galactose 1-phosphate + H+  (cytoplasm)
   Genes: YALI0C13090g
   KEGG R01092
   Note: Reaction included due to orthology and bidirectional BLAST with S. cerevisiae gene, added by getModelFromHomology

2. galactose-1-phosphate uridylyltransferase, EC 2.7.7.12
   alpha-D-galactose 1-phosphate + H+ + UTP -> diphosphate + UDP-D-galactose  (cytoplasm)
   Genes: YALI0F23947g
   KEGG R00502
   Note: Reaction included due to orthology and bidirectional BLAST with S. cerevisiae gene, added by getModelFromHomology

3. UDPglucose 4-epimerase, EC 5.1.3.2, 5.1.3.3
   UDP-D-glucose <-> UDP-D-galactose  (cytoplasm)
   Genes: YALI0E26829g
   Note: Reaction included due to orthology and bidirectional BLAST with S. cerevisiae gene, added by getModelFromHomology

4. UDPglucose--hexose-1-phosphate uridylyltransferase, EC 2.7.7.12
   alpha-D-galactose 1-phosphate + UDP-D-glucose <-> D-glucose 1-phosphate + UDP-D-galactose  (cytoplasm)
   Genes: YALI0F23947g
   KEGG R00955
   Note: Reaction included due to orthology and bidirectional BLAST with S. cerevisiae gene, added by getModelFromHomology

5. phosphoglucomutase, EC 5.4.2.2
   D-glucose 6-phosphate <-> D-glucose 1-phosphate  (cytoplasm)
   Genes: YALI0E02090g
   Evidence: PMID 18042468, 8119301
   KEGG R08639
   Note: Reaction included due to orthology and bidirectional BLAST with S. cerevisiae gene, added by getModelFromHomology

6. UTP-glucose-1-phosphate uridylyltransferase, EC 2.7.7.9
   D-glucose 1-phosphate + H+ + UTP <-> diphosphate + UDP-D-glucose  (cytoplasm)
   Genes: YALI0A02310g
   Evidence: PMID 7588797
   KEGG R00289
   Note: Reaction included due to orthology and bidirectional BLAST with S. cerevisiae gene, added by getModelFromHomology

7. hexokinase (D-fructose:ATP), EC 2.7.1.1
   ATP + D-fructose -> ADP + D-fructose 6-phosphate + H+  (cytoplasm)
   Genes: YALI0B22308g
   KEGG R00760
   Note: Reaction included due to bidirectional BLAST with S. cerevisiae gene, added by getModelFromHomology

8. phosphofructokinase, EC 2.7.1.11
   ATP + D-fructose 6-phosphate -> ADP + D-fructose 1,6-bisphosphate + H+  (cytoplasm)
   Genes: YALI0D16357g and YALI0D16357g
   Evidence: PMID 3007939
   KEGG R00756
   Note: Reaction included due to bidirectional BLAST with S. cerevisiae gene, added by getModelFromHomology

9. hexokinase (D-glucose:ATP), EC 2.7.1.1, 2.7.1.2
   ATP + D-glucose -> ADP + D-glucose 6-phosphate + H+  (cytoplasm)
   Genes: YALI0B22308g or YALI0E15488g
   Evidence: PMID 6394965
   KEGG R00299
   Note: Reaction included due to bidirectional BLAST with S. cerevisiae gene, added by getModelFromHomology

10. hexokinase (D-mannose:ATP), EC 2.7.1.1
   ATP + D-mannose -> ADP + D-mannose 6-phosphate + H+  (cytoplasm)
   Genes: YALI0B22308g
   KEGG R01326
   Note: Reaction included due to bidirectional BLAST with S. cerevisiae gene, added by getModelFromHomology

11. phosphofructokinase (s7p), EC 2.7.1.11
   ATP + sedoheptulose 7-phosphate -> ADP + H+ + sedoheptulose 1,7-bisphosphate  (cytoplasm)
   Genes: YALI0D16357g and YALI0D16357g
   KEGG R01843
   Note: Reaction included due to bidirectional BLAST with S. cerevisiae gene, added by getModelFromHomology

12. phosphopentomutase, EC 5.4.2.2, 5.4.2.7
   alpha-D-ribose 1-phosphate <-> ribose-5-phosphate  (cytoplasm)
   Genes: YALI0E02090g or YALI0E02244g
   Note: Reaction included due to orthology and bidirectional BLAST with S. cerevisiae gene, added by getModelFromHomology

13. sucrose hydrolyzing enxyme, EC 3.2.1.26
   H2O + sucrose -> D-fructose + D-glucose  (extracellular)
   Genes: YALI0E26719g
   KEGG R00801
   Note: Reaction included due to orthology and bidirectional BLAST with S. cerevisiae gene, added by getModelFromHomology

Subsystem: Galactose metabolism